One carbon pool by folate in Comamonas terrae
Subsystem of 673548.0 (lanl/friendlyNets), a genome-scale metabolic model of Comamonas terrae. It holds 8 reactions and 7 genes.
The model file names no subsystems; reactions are grouped by the subsystem or pathway that their identifiers have in BiGG, VMH, KEGG or MetaCyc, so a group may be only a fragment of its pathway.

- 5-Methyltetrahydrofolate + NADP <-> 5-10-Methylenetetrahydrofolate + NADPH + H+ in the cytosol. 5-methyltetrahydrofolate:NADP+ oxidoreductase (EC 1.5.1.20), encoded by metF.
- NADP + 5-10-Methylenetetrahydrofolate <-> 5-10-Methenyltetrahydrofolate + NADPH in the cytosol. 5,10-methylenetetrahydrofolate:NADP+ oxidoreductase (EC 1.5.1.5), encoded by folD.
- H2O + 5-10-Methenyltetrahydrofolate <-> H+ + 10-Formyltetrahydrofolate in the cytosol. 5,10-Methenyltetrahydrofolate 5-hydrolase(decyclizing) (EC 3.5.4.9), encoded by folD.
- N-Formyl-GAR + 2 H+ + Tetrahydrofolate <-> GAR + H2O + 5-10-Methenyltetrahydrofolate in the cytosol. rxn03005 (EC 2.1.2.2), encoded by purN.
- H2O + 5-10-Methenyltetrahydrofolate <-> H+ + 5-Formyltetrahydrofolate in the cytosol. S-Aminomethyldihydrolipoylprotein:(6S)-tetrahydrofolate aminomethyltransferase (ammonia-forming) (EC 2.1.2.10), encoded by glyA.
- 5-Formyltetrahydrofolate + ATP -> ADP + Phosphate + 5-10-Methenyltetrahydrofolate in the cytosol. 5-Formyltetrahydrofolate cyclo-ligase (ADP-forming) (EC 6.3.3.2), encoded by Cte04_RS09730.
- NADP + Tetrahydrofolate <-> NADPH + H+ + Dihydrofolate in the cytosol. 5,6,7,8-Tetrahydrofolate:NADP+ oxidoreductase (EC 1.5.1.3), encoded by Cte04_RS02925 or Cte04_RS09680.
- Dihydrofolate + NADP <-> Folate + NADPH + H+ in the cytosol. Dihydrofolate:NADP+ oxidoreductase (EC 1.5.1.3), encoded by Cte04_RS02925 or Cte04_RS09680.